1310.8 (emmamglass/PATHGENN): Aminobenzoate degradation
Organism: Streptococcus sobrinus
8 reactions and 9 genes.
The model file names no subsystems; reactions are grouped by the subsystem or pathway that their identifiers have in BiGG, VMH, KEGG or MetaCyc, so a group may be only a fragment of its pathway.
Gene identifiers with a prefix, such as ssob:DK181_07750, appear to be sequence matches in KEGG and can belong to other species.

1. Benzoyl phosphate phosphohydrolase, EC 3.6.1.7
   Benzoyl phosphate + H2O => Benzoate + Phosphate + H+  (cytosol)
   Genes: ssob:DK181_07750

2. Nitrile aminohydrolase, EC 3.5.5.1
   Cyanobenzene + 2 H2O <=> NH3 + Benzoate  (cytosol)
   Genes: lrs:PX52LOC_04805

3. 4-Nitrophenylphosphatase, EC 3.1.3.1, 3.1.3.2, 3.1.3.41
   4-Nitrophenyl phosphate + H2O <=> PNP + Phosphate  (cytosol)
   Genes: ssob:DK181_06820 or cdy:F3K33_12785

4. (S)-2-Hydroxy-2-Phenylacetate:Acceptor 2-Oxidoreductase, EC 1.1.99.31
   (S)-Mandelate + FMN <=> Benzoylformate + FMNH2  (cytosol)
   Genes: bhm:D558_0941

5. vanillin:NAD oxidoreductase, EC 1.2.1.67
   Vanillin + H2O + NAD <=> Vanillate + NADH + 2 H+  (cytosol)
   Genes: pstg:E8M01_18255 or phr:C6569_00880

6. Acylamide aminohydrolase, EC 3.5.1.4
   Benzamide + H2O => NH3 + Benzoate  (cytosol)
   Genes: lagg:B0E33_10030 or fbt:D770_25305

7. Phenylphosphate synthase, EC 2.7.9.-
   Phenol + H2O + ATP => Phenylphosphate + Phosphate + AMP + 3 H+  (cytosol)

8. rxn03882, EC 6.4.1.-
   Phenylphosphate + H2O + CO2 => Phosphate + H+ + 4-Hydroxybenzoate  (cytosol)

Genes: ssob:DK181_07750, ssob:DK181_06820, cdy:F3K33_12785, bhm:D558_0941, pstg:E8M01_18255, phr:C6569_00880, lagg:B0E33_10030, fbt:D770_25305, lrs:PX52LOC_04805